ecModel (SysBioChalmers/EnzymeConstrained_humanModels): Drug metabolism
Organism: Homo sapiens
111 reactions and 22 genes.

reaction | equation | compartment | EC | gene rule | PMID
2HATVACIDthc: uptake of 2-hydroxy-atorvastatin-acid into hepatocytes | HCO3- [cytosol] + 2-hydroxy-atorvastatin-acid / ortho-hydroxy-atorvastatin acid [extracellular] -> HCO3- [extracellular] + 2-hydroxy-atorvastatin-acid / ortho-hydroxy-atorvastatin acid [cytosol] | several | - | SLCO2B1 | -
2HATVACIDthc_REV: uptake of 2-hydroxy-atorvastatin-acid into hepatocytes (reversible) | HCO3- [extracellular] + 2-hydroxy-atorvastatin-acid / ortho-hydroxy-atorvastatin acid [cytosol] -> HCO3- [cytosol] + 2-hydroxy-atorvastatin-acid / ortho-hydroxy-atorvastatin acid [extracellular] | several | - | SLCO2B1 | -
2HATVLACthc: uptake of 2-hydroxy-atorvastatin-lactone into hepatocytes | HCO3- [cytosol] + 2-hydroxy-atorvastatin-lactone / ortho-hydroxy-atorvastatin lactone [extracellular] -> HCO3- [extracellular] + 2-hydroxy-atorvastatin-lactone / ortho-hydroxy-atorvastatin lactone [cytosol] | several | - | SLCO2B1 | -
2HATVLACthc_REV: uptake of 2-hydroxy-atorvastatin-lactone into hepatocytes (reversible) | HCO3- [extracellular] + 2-hydroxy-atorvastatin-lactone / ortho-hydroxy-atorvastatin lactone [cytosol] -> HCO3- [cytosol] + 2-hydroxy-atorvastatin-lactone / ortho-hydroxy-atorvastatin lactone [extracellular] | several | - | SLCO2B1 | -
35DHPVSthc: uptake of 3-alpha-5-beta-dihydroxy pravastatin by hepatocytes | HCO3- [cytosol] + 3'-alpha,5'beta-dihydroxy-pravastatin / 3'-alpha5'beta6'beta-trihydroxy pravastatin [extracellular] -> HCO3- [extracellular] + 3'-alpha,5'beta-dihydroxy-pravastatin / 3'-alpha5'beta6'beta-trihydroxy pravastatin [cytosol] | several | - | SLCO2B1 | -
35DHPVSthc_REV: uptake of 3-alpha-5-beta-dihydroxy pravastatin by hepatocytes (reversible) | HCO3- [extracellular] + 3'-alpha,5'beta-dihydroxy-pravastatin / 3'-alpha5'beta6'beta-trihydroxy pravastatin [cytosol] -> HCO3- [cytosol] + 3'-alpha,5'beta-dihydroxy-pravastatin / 3'-alpha5'beta6'beta-trihydroxy pravastatin [extracellular] | several | - | SLCO2B1 | -
3HPVSthc: uptake of 3-hydroxy pravastatin by hepatocytes | HCO3- [cytosol] + 3'-S-hydroxy-pravastatin [extracellular] -> HCO3- [extracellular] + 3'-S-hydroxy-pravastatin [cytosol] | several | - | SLCO2B1 | -
3HPVSCOAhc | ATP + CoA + 3'-S-hydroxy-pravastatin -> AMP + PPi + 3'-S-hydroxy-pravastatin-CoA | cytosol | - | - | -
3HPVSCOAitx | 3'-S-hydroxy-pravastatin-CoA [cytosol] -> 3'-S-hydroxy-pravastatin-CoA [peroxisome] | several | - | - | -
3HPVSCOAitx_REV: 3HPVSCOAitx (reversible) | 3'-S-hydroxy-pravastatin-CoA [peroxisome] -> 3'-S-hydroxy-pravastatin-CoA [cytosol] | several | - | - | -
3HPVSCOAitm_REV: 3HPVSCOAitm (reversible) | 3'-S-hydroxy-pravastatin-CoA [cytosol] -> 3'-S-hydroxy-pravastatin-CoA [mitochondria] | several | - | - | -
3HPVSCOAitm | 3'-S-hydroxy-pravastatin-CoA [mitochondria] -> 3'-S-hydroxy-pravastatin-CoA [cytosol] | several | - | - | -
arm_3HPVSTETCOAhcm: beta oxidation of 3-S-hydroxy-pravastatin-CoA to tatranor-CoA derivative in hepatocytes, mitochondria (arm) | 2 CoA + 2 FAD + 2 H2O + 2 NAD+ + 3'-S-hydroxy-pravastatin-CoA -> pmet_3HPVSTETCOAhcm | mitochondria | - | ACADVL or HADHA or HADHB | -
3HPVSTETCOAhcmNo1: beta oxidation of 3-S-hydroxy-pravastatin-CoA to tatranor-CoA derivative in hepatocytes, mitochondria (No1) | 6.825e-06 prot_P49748 [extracellular] + pmet_3HPVSTETCOAhcm [mitochondria] -> 2 acetyl-CoA [mitochondria] + 2 FADH2 [mitochondria] + 2 H+ [mitochondria] + 2 NADH [mitochondria] + O2 [mitochondria] + 3'-S-hydroxy-pravastatin-tetranor-CoA [mitochondria] | several | - | ACADVL | -
3HPVSTETCOAhcmNo2: beta oxidation of 3-S-hydroxy-pravastatin-CoA to tatranor-CoA derivative in hepatocytes, mitochondria (No2) | 2.3837e-06 prot_P40939 [extracellular] + pmet_3HPVSTETCOAhcm [mitochondria] -> 2 acetyl-CoA [mitochondria] + 2 FADH2 [mitochondria] + 2 H+ [mitochondria] + 2 NADH [mitochondria] + O2 [mitochondria] + 3'-S-hydroxy-pravastatin-tetranor-CoA [mitochondria] | several | - | HADHA | -
3HPVSTETCOAhcmNo3: beta oxidation of 3-S-hydroxy-pravastatin-CoA to tatranor-CoA derivative in hepatocytes, mitochondria (No3) | 1.8769e-05 prot_P55084 [extracellular] + pmet_3HPVSTETCOAhcm [mitochondria] -> 2 acetyl-CoA [mitochondria] + 2 FADH2 [mitochondria] + 2 H+ [mitochondria] + 2 NADH [mitochondria] + O2 [mitochondria] + 3'-S-hydroxy-pravastatin-tetranor-CoA [mitochondria] | several | - | HADHB | -
arm_3HPVSTETCOAhcx: beta oxidation of 3-S-hydroxy-pravastatin-CoA to tetranor-CoA in hepatocytes, peroxisomes (arm) | 2 CoA + 2 H2O + 2 NAD+ + O2 + 3'-S-hydroxy-pravastatin-CoA -> pmet_3HPVSTETCOAhcx | peroxisome | - | ACAA1 or EHHADH or HSD17B4 or ACOX1 | -
3HPVSTETCOAhcxNo1: beta oxidation of 3-S-hydroxy-pravastatin-CoA to tetranor-CoA in hepatocytes, peroxisomes (No1) | 1.8769e-05 prot_P09110 [extracellular] + pmet_3HPVSTETCOAhcx [peroxisome] -> 2 acetyl-CoA [peroxisome] + 2 H+ [peroxisome] + 2 H2O2 [peroxisome] + 2 NADH [peroxisome] + 3'-S-hydroxy-pravastatin-tetranor-CoA [peroxisome] | several | - | ACAA1 | -
3HPVSTETCOAhcxNo2: beta oxidation of 3-S-hydroxy-pravastatin-CoA to tetranor-CoA in hepatocytes, peroxisomes (No2) | 3.0575e-07 prot_Q08426 [extracellular] + pmet_3HPVSTETCOAhcx [peroxisome] -> 2 acetyl-CoA [peroxisome] + 2 H+ [peroxisome] + 2 H2O2 [peroxisome] + 2 NADH [peroxisome] + 3'-S-hydroxy-pravastatin-tetranor-CoA [peroxisome] | several | - | EHHADH | -
3HPVSTETCOAhcxNo3: beta oxidation of 3-S-hydroxy-pravastatin-CoA to tetranor-CoA in hepatocytes, peroxisomes (No3) | 1.4172e-06 prot_P51659 [extracellular] + pmet_3HPVSTETCOAhcx [peroxisome] -> 2 acetyl-CoA [peroxisome] + 2 H+ [peroxisome] + 2 H2O2 [peroxisome] + 2 NADH [peroxisome] + 3'-S-hydroxy-pravastatin-tetranor-CoA [peroxisome] | several | - | HSD17B4 | -
3HPVSTETCOAhcxNo4: beta oxidation of 3-S-hydroxy-pravastatin-CoA to tetranor-CoA in hepatocytes, peroxisomes (No4) | 12.8601 prot_Q15067 [extracellular] + pmet_3HPVSTETCOAhcx [peroxisome] -> 2 acetyl-CoA [peroxisome] + 2 H+ [peroxisome] + 2 H2O2 [peroxisome] + 2 NADH [peroxisome] + 3'-S-hydroxy-pravastatin-tetranor-CoA [peroxisome] | several | - | ACOX1 | -
3HPVSthc_REV: uptake of 3-hydroxy pravastatin by hepatocytes (reversible) | HCO3- [extracellular] + 3'-S-hydroxy-pravastatin [cytosol] -> HCO3- [cytosol] + 3'-S-hydroxy-pravastatin [extracellular] | several | - | SLCO2B1 | -
3ISPVSthc: uptake of 3-alpha-iso-pravastatin by hepatocytes | HCO3- [cytosol] + 3-alpha-iso-pravastatin [extracellular] -> HCO3- [extracellular] + 3-alpha-iso-pravastatin [cytosol] | several | - | SLCO2B1 | -
3ISPVSthc_REV: uptake of 3-alpha-iso-pravastatin by hepatocytes (reversible) | HCO3- [extracellular] + 3-alpha-iso-pravastatin [cytosol] -> HCO3- [cytosol] + 3-alpha-iso-pravastatin [extracellular] | several | - | SLCO2B1 | -
4HATVACIDthc: uptake of 4-hydroxy-atorvastatin-acid into hepatocytes | HCO3- [cytosol] + 4-hydroxy-atorvastatin-acid / para-hydroxy-atorvastatin acid [extracellular] -> HCO3- [extracellular] + 4-hydroxy-atorvastatin-acid / para-hydroxy-atorvastatin acid [cytosol] | several | - | SLCO2B1 | -
4HATVACIDthc_REV: uptake of 4-hydroxy-atorvastatin-acid into hepatocytes (reversible) | HCO3- [extracellular] + 4-hydroxy-atorvastatin-acid / para-hydroxy-atorvastatin acid [cytosol] -> HCO3- [cytosol] + 4-hydroxy-atorvastatin-acid / para-hydroxy-atorvastatin acid [extracellular] | several | - | SLCO2B1 | -
4HATVLACthc: uptake of 4-hydroxy-atorvastatin-lactone into hepatocytes | HCO3- [cytosol] + 4-hydroxy-atorvastatin-lactone / para-hydroxy-atorvastatin lactone [extracellular] -> HCO3- [extracellular] + 4-hydroxy-atorvastatin-lactone / para-hydroxy-atorvastatin lactone [cytosol] | several | - | SLCO2B1 | -
4HATVLACthc_REV: uptake of 4-hydroxy-atorvastatin-lactone into hepatocytes (reversible) | HCO3- [extracellular] + 4-hydroxy-atorvastatin-lactone / para-hydroxy-atorvastatin lactone [cytosol] -> HCO3- [cytosol] + 4-hydroxy-atorvastatin-lactone / para-hydroxy-atorvastatin lactone [extracellular] | several | - | SLCO2B1 | -
6EPVSthc: uptake of 6-epi-pravastatin by hepatocytes | HCO3- [cytosol] + 6-epipravastatin [extracellular] -> HCO3- [extracellular] + 6-epipravastatin [cytosol] | several | - | SLCO2B1 | -
6EPVSthc_REV: uptake of 6-epi-pravastatin by hepatocytes (reversible) | HCO3- [extracellular] + 6-epipravastatin [cytosol] -> HCO3- [cytosol] + 6-epipravastatin [extracellular] | several | - | SLCO2B1 | -
ATVACIDOATPtu: uptake of atorvastatin by enterocytes | HCO3- [cytosol] + atorvastatin-acid [extracellular] -> HCO3- [extracellular] + atorvastatin-acid [cytosol] | several | - | SLCO2B1 | -
ATVACIDMCTtu_REV: uptake of atorvastatin by enterocytes by MCT1 (reversible) | H+ [cytosol] + atorvastatin-acid [cytosol] -> H+ [extracellular] + atorvastatin-acid [extracellular] | several | - | SLC16A1 | -
ATVACIDMCTtu: uptake of atorvastatin by enterocytes by MCT1 | H+ [extracellular] + atorvastatin-acid [extracellular] -> H+ [cytosol] + atorvastatin-acid [cytosol] | several | - | SLC16A1 | -
ATVACIDOATPtu_REV: uptake of atorvastatin by enterocytes (reversible) | HCO3- [extracellular] + atorvastatin-acid [cytosol] -> HCO3- [cytosol] + atorvastatin-acid [extracellular] | several | - | SLCO2B1 | -
ATVLACThc: uptake of atorvastatin-lactone into hepatocytes | HCO3- [cytosol] + atorvastatin-lactone [extracellular] -> HCO3- [extracellular] + atorvastatin-lactone [cytosol] | several | - | SLCO2B1 | -
ATVLACThc_REV: uptake of atorvastatin-lactone into hepatocytes (reversible) | HCO3- [extracellular] + atorvastatin-lactone [cytosol] -> HCO3- [cytosol] + atorvastatin-lactone [extracellular] | several | - | SLCO2B1 | -
FVStu: uptake of fluvastatin by enterocytes | HCO3- [cytosol] + fluvastatin [extracellular] -> HCO3- [extracellular] + fluvastatin [cytosol] | several | - | SLCO2B1 | -
FVSitx | fluvastatin [cytosol] -> fluvastatin [peroxisome] | several | - | - | -
FVSitx_REV: FVSitx (reversible) | fluvastatin [peroxisome] -> fluvastatin [cytosol] | several | - | - | -
FVSCOAhc | ATP + CoA + fluvastatin -> AMP + PPi + fluvastatin-CoA form | cytosol | - | - | -
FVSCOAitx | fluvastatin-CoA form [cytosol] -> fluvastatin-CoA form [peroxisome] | several | - | - | -
FVSCOAitx_REV: FVSCOAitx (reversible) | fluvastatin-CoA form [peroxisome] -> fluvastatin-CoA form [cytosol] | several | - | - | -
arm_PROFVSCOAhc: beta oxidation (4 cycles) & CYP oxidation of fluvastatin-CoA to des-isoproylpropionic-acid-fluvastatin-CoA in hepatocytes (arm) | 4 CoA + 4 NAD+ + NADPH + 2 O2 + fluvastatin-CoA form -> pmet_PROFVSCOAhc | peroxisome | - | ACAA1 or EHHADH or HSD17B4 or ACOX1 | -
PROFVSCOAhcNo1: beta oxidation (4 cycles) & CYP oxidation of fluvastatin-CoA to des-isoproylpropionic-acid-fluvastatin-CoA in hepatocytes (No1) | 1.8769e-05 prot_P09110 [extracellular] + pmet_PROFVSCOAhc [peroxisome] -> 4 acetyl-CoA [peroxisome] + 4 H+ [peroxisome] + 2 H2O [peroxisome] + 2 H2O2 [peroxisome] + 4 NADH [peroxisome] + NADP+ [peroxisome] + des-isoproylpropionic-acid-fluvastatin-CoA [peroxisome] | several | - | ACAA1 | -
PROFVSCOAhcNo2: beta oxidation (4 cycles) & CYP oxidation of fluvastatin-CoA to des-isoproylpropionic-acid-fluvastatin-CoA in hepatocytes (No2) | 6.1151e-07 prot_Q08426 [extracellular] + pmet_PROFVSCOAhc [peroxisome] -> 4 acetyl-CoA [peroxisome] + 4 H+ [peroxisome] + 2 H2O [peroxisome] + 2 H2O2 [peroxisome] + 4 NADH [peroxisome] + NADP+ [peroxisome] + des-isoproylpropionic-acid-fluvastatin-CoA [peroxisome] | several | - | EHHADH | -
PROFVSCOAhcNo3: beta oxidation (4 cycles) & CYP oxidation of fluvastatin-CoA to des-isoproylpropionic-acid-fluvastatin-CoA in hepatocytes (No3) | 1.4172e-06 prot_P51659 [extracellular] + pmet_PROFVSCOAhc [peroxisome] -> 4 acetyl-CoA [peroxisome] + 4 H+ [peroxisome] + 2 H2O [peroxisome] + 2 H2O2 [peroxisome] + 4 NADH [peroxisome] + NADP+ [peroxisome] + des-isoproylpropionic-acid-fluvastatin-CoA [peroxisome] | several | - | HSD17B4 | -
PROFVSCOAhcNo4: beta oxidation (4 cycles) & CYP oxidation of fluvastatin-CoA to des-isoproylpropionic-acid-fluvastatin-CoA in hepatocytes (No4) | 12.8601 prot_Q15067 [extracellular] + pmet_PROFVSCOAhc [peroxisome] -> 4 acetyl-CoA [peroxisome] + 4 H+ [peroxisome] + 2 H2O [peroxisome] + 2 H2O2 [peroxisome] + 4 NADH [peroxisome] + NADP+ [peroxisome] + des-isoproylpropionic-acid-fluvastatin-CoA [peroxisome] | several | - | ACOX1 | -
FVStu_REV: uptake of fluvastatin by enterocytes (reversible) | HCO3- [extracellular] + fluvastatin [cytosol] -> HCO3- [cytosol] + fluvastatin [extracellular] | several | - | SLCO2B1 | -
PTVSTtu: uptake of pitavastatin by enterocytes | HCO3- [cytosol] + pitavastatin [extracellular] -> HCO3- [extracellular] + pitavastatin [cytosol] | several | - | SLCO2B1 | -
PTVSTtu_REV: uptake of pitavastatin by enterocytes (reversible) | HCO3- [extracellular] + pitavastatin [cytosol] -> HCO3- [cytosol] + pitavastatin [extracellular] | several | - | SLCO2B1 | -
PVSOATPtu: uptake of pravastatin by enterocytes | HCO3- [cytosol] + pravastatin [extracellular] -> HCO3- [extracellular] + pravastatin [cytosol] | several | - | SLCO2B1 | -
PVSOATPtu_REV: uptake of pravastatin by enterocytes (reversible) | HCO3- [extracellular] + pravastatin [cytosol] -> HCO3- [cytosol] + pravastatin [extracellular] | several | - | SLCO2B1 | -
RSVtu: uptake of rosuvastatin by enterocytes | HCO3- [cytosol] + rosuvastatin [extracellular] -> HCO3- [extracellular] + rosuvastatin [cytosol] | several | - | SLCO2B1 | -
RSVtu_REV: uptake of rosuvastatin by enterocytes (reversible) | HCO3- [extracellular] + rosuvastatin [cytosol] -> HCO3- [cytosol] + rosuvastatin [extracellular] | several | - | SLCO2B1 | -
arm_DEOXFVShc: formation of deoxy-fluvastatin-dinor (arm) | CoA + H2O + NAD+ + fluvastatin -> pmet_DEOXFVShc | peroxisome | - | ACAA1 or EHHADH or HSD17B4 or ACOX1 | -
DEOXFVShcNo1: formation of deoxy-fluvastatin-dinor (No1) | 1.8769e-05 prot_P09110 [extracellular] + pmet_DEOXFVShc [peroxisome] -> acetyl-CoA [peroxisome] + H+ [peroxisome] + H2O2 [peroxisome] + NADH [peroxisome] + deoxy-fluvastatin-dinor [peroxisome] | several | - | ACAA1 | -
DEOXFVShcNo2: formation of deoxy-fluvastatin-dinor (No2) | 1.5288e-07 prot_Q08426 [extracellular] + pmet_DEOXFVShc [peroxisome] -> acetyl-CoA [peroxisome] + H+ [peroxisome] + H2O2 [peroxisome] + NADH [peroxisome] + deoxy-fluvastatin-dinor [peroxisome] | several | - | EHHADH | -
DEOXFVShcNo3: formation of deoxy-fluvastatin-dinor (No3) | 1.4172e-06 prot_P51659 [extracellular] + pmet_DEOXFVShc [peroxisome] -> acetyl-CoA [peroxisome] + H+ [peroxisome] + H2O2 [peroxisome] + NADH [peroxisome] + deoxy-fluvastatin-dinor [peroxisome] | several | - | HSD17B4 | -
DEOXFVShcNo4: formation of deoxy-fluvastatin-dinor (No4) | 12.8601 prot_Q15067 [extracellular] + pmet_DEOXFVShc [peroxisome] -> acetyl-CoA [peroxisome] + H+ [peroxisome] + H2O2 [peroxisome] + NADH [peroxisome] + deoxy-fluvastatin-dinor [peroxisome] | several | - | ACOX1 | -
ATVLACtuNo1: efflux of atorvastatin lactone by P-gp from the enterocytes into lumen (No1) | ATP [cytosol] + H2O [cytosol] + atorvastatin-lactone [cytosol] + 9.4162e-05 prot_P08183 [extracellular] -> ADP [cytosol] + H+ [cytosol] + Pi [cytosol] + atorvastatin-lactone [extracellular] | several | - | ABCB1 | -
ATVACIDtuNo1: efflux of atorvastatin acid by P-gp from the enterocytes into lumen (No1) | ATP [cytosol] + H2O [cytosol] + atorvastatin-acid [cytosol] + 9.4162e-05 prot_P08183 [extracellular] -> ADP [cytosol] + H+ [cytosol] + Pi [cytosol] + atorvastatin-acid [extracellular] | several | - | ABCB1 | -
4HATVLACtebNo1: efflux of 4-hydroxy-atorvastatin-lactone into bile (No1) | ATP [cytosol] + H2O [cytosol] + 4-hydroxy-atorvastatin-lactone / para-hydroxy-atorvastatin lactone [cytosol] + 9.4162e-05 prot_P08183 [extracellular] -> ADP [cytosol] + H+ [cytosol] + Pi [cytosol] + 4-hydroxy-atorvastatin-lactone / para-hydroxy-atorvastatin lactone [extracellular] | several | - | ABCB1 | -
4HATVACIDtebNo1: efflux of 4-hydroxy-atorvastatin-acid into bile (No1) | ATP [cytosol] + H2O [cytosol] + 4-hydroxy-atorvastatin-acid / para-hydroxy-atorvastatin acid [cytosol] + 9.4162e-05 prot_P08183 [extracellular] -> ADP [cytosol] + H+ [cytosol] + Pi [cytosol] + 4-hydroxy-atorvastatin-acid / para-hydroxy-atorvastatin acid [extracellular] | several | - | ABCB1 | -
2HATVLACtebNo1: efflux of 2-hydroxy-atorvastatin-lactone into bile (No1) | ATP [cytosol] + H2O [cytosol] + 2-hydroxy-atorvastatin-lactone / ortho-hydroxy-atorvastatin lactone [cytosol] + 9.4162e-05 prot_P08183 [extracellular] -> ADP [cytosol] + H+ [cytosol] + Pi [cytosol] + 2-hydroxy-atorvastatin-lactone / ortho-hydroxy-atorvastatin lactone [extracellular] | several | - | ABCB1 | -
2HATVACIDtebNo1: efflux of 2-hydroxy-atorvastatin-acid into bile (No1) | ATP [cytosol] + H2O [cytosol] + 2-hydroxy-atorvastatin-acid / ortho-hydroxy-atorvastatin acid [cytosol] + 9.4162e-05 prot_P08183 [extracellular] -> ADP [cytosol] + H+ [cytosol] + Pi [cytosol] + 2-hydroxy-atorvastatin-acid / ortho-hydroxy-atorvastatin acid [extracellular] | several | - | ABCB1 | -
ACMPdt: uptake of acetaminophen by enterocytes | acetaminophen/paracetamol [extracellular] -> acetaminophen/paracetamol [cytosol] | several | - | - | -
ACMPitr | acetaminophen/paracetamol [cytosol] -> acetaminophen/paracetamol [endoplasmic reticulum] | several | - | - | -
ACMPitr_REV: ACMPitr (reversible) | acetaminophen/paracetamol [endoplasmic reticulum] -> acetaminophen/paracetamol [cytosol] | several | - | - | -
ACMPdt_REV: uptake of acetaminophen by enterocytes (reversible) | acetaminophen/paracetamol [cytosol] -> acetaminophen/paracetamol [extracellular] | several | - | - | -
ACMPtuNo1: efflux of acetaminophen by P-gp from the enterocytes into lumen (No1) | ATP [cytosol] + H2O [cytosol] + acetaminophen/paracetamol [cytosol] + 9.4162e-05 prot_P08183 [extracellular] -> ADP [cytosol] + H+ [cytosol] + Pi [cytosol] + acetaminophen/paracetamol [extracellular] | several | - | ABCB1 | -
ACMPShcNo1: sulphation of acetaminophen in hepatocytes (No1) | PAPS [cytosol] + acetaminophen/paracetamol [cytosol] + 0.0022401 prot_P50225 [extracellular] -> H+ [cytosol] + PAP [cytosol] + sulphate-conjugate-acetaminophen [cytosol] | several | - | SULT1A1 | -
SULPACMPtev: efflux of acetaminophen-sulphate into hepatic vein | ATP [cytosol] + H2O [cytosol] + sulphate-conjugate-acetaminophen [cytosol] -> ADP [cytosol] + H+ [cytosol] + Pi [cytosol] + sulphate-conjugate-acetaminophen [extracellular] | several | - | ABCC4 | -
3OHACMPhrNo1: oxidation of acetaminophen to 3-OH-acetaminophen in hepatocytes (No1) | H+ [endoplasmic reticulum] + NADPH [endoplasmic reticulum] + O2 [endoplasmic reticulum] + acetaminophen/paracetamol [endoplasmic reticulum] + 1.177e-05 prot_P05181 [extracellular] -> H2O [endoplasmic reticulum] + NADP+ [endoplasmic reticulum] + 3-hydroxy-acetaminophen [endoplasmic reticulum] | several | - | CYP2E1 | -
IBUP_Rtdhep: uptake of ibuprofen-R into hepatocytes | urate [cytosol] + ibuprofen-R [extracellular] -> urate [extracellular] + ibuprofen-R [cytosol] | several | - | - | -
IBUP_Rtdhep_REV: uptake of ibuprofen-R into hepatocytes (reversible) | urate [extracellular] + ibuprofen-R [cytosol] -> urate [cytosol] + ibuprofen-R [extracellular] | several | - | - | -
IBUP_RASCL1hepNo1: thioesterification of ibuprofen_R in hepatocytes (No1) | ATP [cytosol] + CoA [cytosol] + ibuprofen-R [cytosol] + 0.0095785 prot_P33121 [extracellular] -> AMP [cytosol] + PPi [cytosol] + ibuprofen-CoA-R form [cytosol] | several | - | ACSL1 | -
IBUP_RshepNo1: chiral conversion of R to S form of iburpofen in hepatocytes (No1) | ibuprofen-CoA-R form [cytosol] + 4.5612e-06 prot_Q9UHK6 [extracellular] -> ibuprofen-CoA-S form [cytosol] | several | - | AMACR | -
arm_IBUP_SACOT2: hydrolysis of ibuprofen-CoA in hepatocytes (arm) | H2O + ibuprofen-CoA-S form -> pmet_IBUP_SACOT2 | cytosol | - | ACOT8 or ACOT2 or ACOT11 | -
IBUP_SACOT2No1: hydrolysis of ibuprofen-CoA in hepatocytes (No1) | 1.5964e-07 prot_O14734 [extracellular] + pmet_IBUP_SACOT2 [cytosol] -> CoA [cytosol] + H+ [cytosol] + ibuprofen-S [cytosol] | several | - | ACOT8 | -
IBUP_SACOT2No2: hydrolysis of ibuprofen-CoA in hepatocytes (No2) | 8.4175e-07 prot_P49753 [extracellular] + pmet_IBUP_SACOT2 [cytosol] -> CoA [cytosol] + H+ [cytosol] + ibuprofen-S [cytosol] | several | - | ACOT2 | -
IBUP_SACOT2No3: hydrolysis of ibuprofen-CoA in hepatocytes (No3) | 1.5964e-07 prot_Q8WXI4 [extracellular] + pmet_IBUP_SACOT2 [cytosol] -> CoA [cytosol] + H+ [cytosol] + ibuprofen-S [cytosol] | several | - | ACOT11 | -
IBUP_Rshep_REVNo1: chiral conversion of R to S form of iburpofen in hepatocytes (reversible) (No1) | ibuprofen-CoA-S form [cytosol] + 4.5612e-06 prot_Q9UHK6 [extracellular] -> ibuprofen-CoA-R form [cytosol] | several | - | AMACR | -
SMVtv: uptake of simvastatin by enterocytes | simvastatin lactone form [extracellular] -> simvastatin lactone form [cytosol] | several | - | - | -
SMVitr | simvastatin lactone form [cytosol] -> simvastatin lactone form [endoplasmic reticulum] | several | - | - | -
SMVitr_REV: SMVitr (reversible) | simvastatin lactone form [endoplasmic reticulum] -> simvastatin lactone form [cytosol] | several | - | - | -
SMVtv_REV: uptake of simvastatin by enterocytes (reversible) | simvastatin lactone form [cytosol] -> simvastatin lactone form [extracellular] | several | - | - | -
SMVtuNo1: efflux of simvastatin by P-gp from the enterocytes into lumen (No1) | ATP [cytosol] + H2O [cytosol] + simvastatin lactone form [cytosol] + 9.4162e-05 prot_P08183 [extracellular] -> ADP [cytosol] + H+ [cytosol] + Pi [cytosol] + simvastatin lactone form [extracellular] | several | - | ABCB1 | -
arm_35DSMVhep: formation of 3,5-dihydrodoil simvastatin (arm) | H+ + NADPH + O2 + simvastatin lactone form -> pmet_35DSMVhep | endoplasmic reticulum | - | CYP2D6 or CYP3A5 | -
35DSMVhepNo1: formation of 3,5-dihydrodoil simvastatin (No1) | 2.1786e-05 prot_P10635 [extracellular] + pmet_35DSMVhep [endoplasmic reticulum] -> H2O [endoplasmic reticulum] + NADP+ [endoplasmic reticulum] + 3',5'-dihydrodiol-simvastatin-lactone form [endoplasmic reticulum] | several | - | CYP2D6 | -
35DSMVhepNo2: formation of 3,5-dihydrodoil simvastatin (No2) | 2.1786e-05 prot_P20815 [extracellular] + pmet_35DSMVhep [endoplasmic reticulum] -> H2O [endoplasmic reticulum] + NADP+ [endoplasmic reticulum] + 3',5'-dihydrodiol-simvastatin-lactone form [endoplasmic reticulum] | several | - | CYP3A5 | -
arm_6HSMVhep: oxidation of simvastatin to 6-beta-hydroxy simvastatin (arm) | H+ + NADPH + O2 + simvastatin lactone form -> pmet_6HSMVhep | endoplasmic reticulum | - | CYP2D6 or CYP3A5 | -
6HSMVhepNo1: oxidation of simvastatin to 6-beta-hydroxy simvastatin (No1) | 2.1786e-05 prot_P10635 [extracellular] + pmet_6HSMVhep [endoplasmic reticulum] -> H2O [endoplasmic reticulum] + NADP+ [endoplasmic reticulum] + 6'-beta-hydroxy simvastatin lactone [endoplasmic reticulum] | several | - | CYP2D6 | -
arm_3HSMVhep: acid catalyzed rearrangement of 6-beta-hydroxy-simvastatin to 3-hydroxy simvastatin (arm) | 6'-beta-hydroxy simvastatin lactone -> pmet_3HSMVhep | endoplasmic reticulum | - | CYP2D6 or CYP3A5 | -
3HSMVhepNo1: acid catalyzed rearrangement of 6-beta-hydroxy-simvastatin to 3-hydroxy simvastatin (No1) | 2.2694e-06 prot_P10635 [extracellular] + pmet_3HSMVhep [endoplasmic reticulum] -> 3'-hydroxy-simvastatin-lactone form [endoplasmic reticulum] | several | - | CYP2D6 | -
3HSMVhepNo2: acid catalyzed rearrangement of 6-beta-hydroxy-simvastatin to 3-hydroxy simvastatin (No2) | 2.2694e-06 prot_P20815 [extracellular] + pmet_3HSMVhep [endoplasmic reticulum] -> 3'-hydroxy-simvastatin-lactone form [endoplasmic reticulum] | several | - | CYP3A5 | -
6HSMVhepNo2: oxidation of simvastatin to 6-beta-hydroxy simvastatin (No2) | 2.1786e-05 prot_P20815 [extracellular] + pmet_6HSMVhep [endoplasmic reticulum] -> H2O [endoplasmic reticulum] + NADP+ [endoplasmic reticulum] + 6'-beta-hydroxy simvastatin lactone [endoplasmic reticulum] | several | - | CYP3A5 | -
arm_6MSMVhep: oxidation of simvastatin to 6-exomethylene lactone form (arm) | H+ + NADPH + O2 + simvastatin lactone form -> pmet_6MSMVhep | endoplasmic reticulum | - | CYP2D6 or CYP3A5 | -
6MSMVhepNo1: oxidation of simvastatin to 6-exomethylene lactone form (No1) | 2.1786e-05 prot_P10635 [extracellular] + pmet_6MSMVhep [endoplasmic reticulum] -> 2 H2O [endoplasmic reticulum] + NADP+ [endoplasmic reticulum] + 6'-exomethylene-simvastatin-lactone form [endoplasmic reticulum] | several | - | CYP2D6 | -
arm_6CSMVhep: oxidation of 6-exomethylene simvastatin to 6-beta-hydroxy carboxy simvastatin lactone form (arm) | NADPH + 2 O2 + 6'-exomethylene-simvastatin-lactone form -> pmet_6CSMVhep | endoplasmic reticulum | - | CYP2D6 or CYP3A5 | -
6CSMVhepNo1: oxidation of 6-exomethylene simvastatin to 6-beta-hydroxy carboxy simvastatin lactone form (No1) | 2.1786e-05 prot_P10635 [extracellular] + pmet_6CSMVhep [endoplasmic reticulum] -> H2O2 [endoplasmic reticulum] + NADP+ [endoplasmic reticulum] + 6'-beta-carboxy-simvastatin-lactone form [endoplasmic reticulum] | several | - | CYP2D6 | -
6CSMVhepNo2: oxidation of 6-exomethylene simvastatin to 6-beta-hydroxy carboxy simvastatin lactone form (No2) | 2.1786e-05 prot_P20815 [extracellular] + pmet_6CSMVhep [endoplasmic reticulum] -> H2O2 [endoplasmic reticulum] + NADP+ [endoplasmic reticulum] + 6'-beta-carboxy-simvastatin-lactone form [endoplasmic reticulum] | several | - | CYP3A5 | -
arm_6HMSMVhep: oxidation of 6-exomethylene simvastatin to 6-beta-hydroxy methyl simvastatin (arm) | H+ + H2O + NADPH + O2 + 6'-exomethylene-simvastatin-lactone form -> pmet_6HMSMVhep | endoplasmic reticulum | - | CYP2D6 or CYP3A5 | -
6HMSMVhepNo1: oxidation of 6-exomethylene simvastatin to 6-beta-hydroxy methyl simvastatin (No1) | 2.1786e-05 prot_P10635 [extracellular] + pmet_6HMSMVhep [endoplasmic reticulum] -> H2O2 [endoplasmic reticulum] + NADP+ [endoplasmic reticulum] + 6'-beta-hydroxy-methyl-simvastatin-lactone form [endoplasmic reticulum] | several | - | CYP2D6 | -
6HMSMVhepNo2: oxidation of 6-exomethylene simvastatin to 6-beta-hydroxy methyl simvastatin (No2) | 2.1786e-05 prot_P20815 [extracellular] + pmet_6HMSMVhep [endoplasmic reticulum] -> H2O2 [endoplasmic reticulum] + NADP+ [endoplasmic reticulum] + 6'-beta-hydroxy-methyl-simvastatin-lactone form [endoplasmic reticulum] | several | - | CYP3A5 | -
6MSMVhepNo2: oxidation of simvastatin to 6-exomethylene lactone form (No2) | 2.1786e-05 prot_P20815 [extracellular] + pmet_6MSMVhep [endoplasmic reticulum] -> 2 H2O [endoplasmic reticulum] + NADP+ [endoplasmic reticulum] + 6'-exomethylene-simvastatin-lactone form [endoplasmic reticulum] | several | - | CYP3A5 | -
CRVSM1hrNo1: beta-glucuronidase of cerivastatin-M1-glucuronide to M1 form (No1) | H2O [endoplasmic reticulum] + cerivastatin-M1-glucuronide [endoplasmic reticulum] + 1.0064e-06 prot_P08236 [extracellular] -> glucuronate [endoplasmic reticulum] + cerivastatin-M1 [endoplasmic reticulum] | several | - | GUSB | -
CVM1GLUChcNo1: glucuronidation of cerivastatin-M1 (No1) | UDP-glucuronate [endoplasmic reticulum] + cerivastatin-M1 [endoplasmic reticulum] + 1.9399e-07 prot_P22309 [extracellular] -> H+ [endoplasmic reticulum] + UDP [endoplasmic reticulum] + cerivastatin-M1-glucuronide [endoplasmic reticulum] | several | - | UGT1A1 | -
CRVSM23hrNo1: beta-glucuronidase of cerivastatin-M23-glucuronide to M23 form (No1) | H2O [endoplasmic reticulum] + cerivastatin-M23-glucuronide [endoplasmic reticulum] + 1.0064e-06 prot_P08236 [extracellular] -> glucuronate [endoplasmic reticulum] + cerivastatin-M23 [endoplasmic reticulum] | several | - | GUSB | -
CVM23GLUChcNo1: glucuronidation of cerivastatin-M23 (No1) | UDP-glucuronate [endoplasmic reticulum] + cerivastatin-M23 [endoplasmic reticulum] + 1.9399e-07 prot_P22309 [extracellular] -> H+ [endoplasmic reticulum] + UDP [endoplasmic reticulum] + cerivastatin-M23-glucuronide [endoplasmic reticulum] | several | - | UGT1A1 | -
SMVACIDhepNo1: beta-glucuronidation of simvastatin-acyl-glucuronide to simvastatin dihydroxy acid form (No1) | H2O [endoplasmic reticulum] + simvastatin-acyl-glucuronide [endoplasmic reticulum] + 1.0064e-06 prot_P08236 [extracellular] -> glucuronate [endoplasmic reticulum] + H+ [endoplasmic reticulum] + simvastatin dihydroxy acid form [endoplasmic reticulum] | several | - | GUSB | -
SMVGLUChepNo1: glucuronidation of the open acid form of simvastatin (No1) | UDP-glucuronate [endoplasmic reticulum] + simvastatin dihydroxy acid form [endoplasmic reticulum] + 1.9399e-07 prot_P22309 [extracellular] -> UDP [endoplasmic reticulum] + simvastatin-acyl-glucuronide [endoplasmic reticulum] | several | - | UGT1A1 | -

Genes: SLCO2B1, SLC16A1, ABCC4, ABCB1, CYP2D6, CYP3A5, ACADVL, HADHA, HADHB, ACAA1, EHHADH, HSD17B4, ACOX1, CYP2E1, SULT1A1, GUSB, UGT1A1, ACSL1, AMACR, ACOT8, ACOT2, ACOT11